# Phenylalanine, tyrosine and tryptophan biosynthesis - Chlamydia trachomatis L2/25667R
KEGG pathway ctrr00400
Organism: Chlamydia trachomatis L2/25667R (Prokaryotes > Bacteria > Chlamydiota > Chlamydia)
Genes are placed on KEGG's reference pathway by orthology. The organism may not use every step.
Only part of this genome's gene assignments is listed here.
Class: Metabolism > Amino acid metabolism

## Shikimate pathway, phosphoenolpyruvate + erythrose-4P => chorismate (module M00022, complete in this genome)
(1) Phosphoenolpyruvate + D-Erythrose 4-phosphate => 2-Dehydro-3-deoxy-D-arabino-heptonate 7-phosphate. Phosphoenolpyruvate + D-Erythrose 4-phosphate + H2O <=> 2-Dehydro-3-deoxy-D-arabino-heptonate 7-phosphate + Orthophosphate (R01826, EC 2.5.1.54). Catalysed by 3-deoxy-7-phosphoheptulonate synthase: L225667R_00397.
(2) 2-Dehydro-3-deoxy-D-arabino-heptonate 7-phosphate => 3-Dehydroquinate. 2-Dehydro-3-deoxy-D-arabino-heptonate 7-phosphate <=> 3-Dehydroquinate + Orthophosphate (R03083, EC 4.2.3.4). Catalysed by 3-dehydroquinate synthase: L225667R_00384.
(3) 3-Dehydroquinate <=> 3-Dehydroshikimate. 3-Dehydroquinate <=> 3-Dehydroshikimate + H2O (R03084, EC 4.2.1.10). Catalysed by 3-dehydroquinate dehydratase / shikimate dehydrogenase: L225667R_00385.
(4) 3-Dehydroshikimate <=> Shikimate. Shikimate + NADP+ <=> 3-Dehydroshikimate + NADPH + H+ (R02413, EC 1.1.1.25). Catalysed by 3-dehydroquinate dehydratase / shikimate dehydrogenase: L225667R_00385.
(5) Shikimate => Shikimate 3-phosphate. ATP + Shikimate <=> ADP + Shikimate 3-phosphate (R02412, EC 2.7.1.71). Catalysed by shikimate kinase: L225667R_00382.
(6) Shikimate 3-phosphate <=> 5-O-(1-Carboxyvinyl)-3-phosphoshikimate. Phosphoenolpyruvate + Shikimate 3-phosphate <=> Orthophosphate + 5-O-(1-Carboxyvinyl)-3-phosphoshikimate (R03460, EC 2.5.1.19). Catalysed by 3-phosphoshikimate 1-carboxyvinyltransferase: L225667R_00381.
(7) 5-O-(1-Carboxyvinyl)-3-phosphoshikimate => Chorismate. 5-O-(1-Carboxyvinyl)-3-phosphoshikimate <=> Chorismate + Orthophosphate (R01714, EC 4.2.3.5). Catalysed by chorismate synthase: L225667R_00383.

## Further reactions
* Indoleglycerol phosphate <=> L-Tryptophan. L-Serine + Indoleglycerol phosphate <=> L-Tryptophan + D-Glyceraldehyde 3-phosphate + H2O (R02722, EC 4.2.1.20). Catalysed by tryptophan synthase alpha chain: L225667R_00172; tryptophan synthase beta chain: L225667R_00171.
* Phenylpyruvate <=> L-Phenylalanine. L-Phenylalanine + 2-Oxoglutarate <=> Phenylpyruvate + L-Glutamate (R00694, EC 2.6.1.1). Catalysed by aspartate aminotransferase: L225667R_00672.
* 3-(4-Hydroxyphenyl)pyruvate <=> L-Tyrosine. L-Tyrosine + 2-Oxoglutarate <=> 3-(4-Hydroxyphenyl)pyruvate + L-Glutamate (R00734, EC 2.6.1.1). Catalysed by aspartate aminotransferase: L225667R_00672.
* Indoleglycerol phosphate <=> Indole. Indoleglycerol phosphate <=> Indole + D-Glyceraldehyde 3-phosphate (R02340, EC 4.2.1.20). Catalysed by tryptophan synthase alpha chain: L225667R_00172; tryptophan synthase beta chain: L225667R_00171.
* Indole => L-Tryptophan. L-Serine + Indole <=> L-Tryptophan + H2O (R00674, EC 4.2.1.20). Catalysed by tryptophan synthase alpha chain: L225667R_00172; tryptophan synthase beta chain: L225667R_00171.

## Modules complete in this genome
* Shikimate pathway, phosphoenolpyruvate + erythrose-4P => chorismate (M00022)
